De Novo Triacylglycerol Biosynthesis TG(14:1(9Z)/22:4(7Z,10Z,13Z,16Z)/18:1(9Z)) (PW136817)

Organism: Mus musculus
Category: Metabolic
Propagated by homology from PW021898

Description
A triglyceride (TG, triacylglycerol, TAG, or triacylglyceride) is an ester derived from glycerol and three fatty acids. Triglycerides are the main constituents of body fat in humans and other animals, as well as vegetable fat. They are also present in the blood to enable the bidirectional transference of adipose fat and blood glucose from the liver, and are a major component of human skin oils. (Wikipedia) De novo biosynthesis of triglycerides is also known as the phosphatidic acid pathway, and it is mainly associated with the liver and adipose tissue. All membrane-localized enzymes are coloured dark green in the image. First, dihydroxyacetone phosphate (or glycerone phosphate) from glycolysis is used by the cytosolic enzyme glycerol-3-phosphate dehydrogenase [NAD(+)] to synthesize sn-glycerol 3-phosphate. Second, the mitochondrial outer membrane enzyme glycerol-3-phosphate acyltransferase esterifies an acyl-group to the sn-1 position of sn-glycerol 3-phosphate to form 1-acyl-sn-glycerol 3-phosphate (lysophosphatidic acid or LPA). The next three steps are localized to the endoplasmic reticulum membrane. The enzyme 1-acyl-sn-glycerol-3-phosphate acyltransferase converts LPA into phosphatidic acid (1,2-diacyl-sn-glycerol 3-phosphate) by esterifying an acyl-group to the sn-2 position of the glycerol backbone. Next, magnesium-dependent phosphatidate phosphatase catalyzes the conversion of phosphatidic acid into diacylglycerol. Last, the enzyme diacylglycerol O-acyltransferase synthesizes triacylglycerol from diacylglycerol and a fatty acyl-CoA.

Reactions among these elements
1. Dihydroxyacetone phosphate + NADH => Glycerol 3-phosphate + NAD; catalyst: Glycerol-3-phosphate dehydrogenase [NAD(+)], cytoplasmic (Gpd1)
2. Myristoleoyl-CoA + Glycerol 3-phosphate => Coenzyme A + LysoPA(14:1(9Z)/0:0); catalyst: Glycerol-3-phosphate acyltransferase (Gpam)
3. LysoPA(14:1(9Z)/0:0) + Adrenoyl-CoA => Coenzyme A + PA(14:1(9Z)/22:4(7Z,10Z,13Z,16Z)); catalyst: 1-Acyl-sn-glycerol-3-phosphate acyltransferase (Agpat2)
4. PA(14:1(9Z)/22:4(7Z,10Z,13Z,16Z)) + Water => DG(14:1(9Z)/22:4(7Z,10Z,13Z,16Z)/0:0) + Phosphate; catalyst: Phosphatidate phosphatase (Lpin1)
5. DG(14:1(9Z)/22:4(7Z,10Z,13Z,16Z)/0:0) + Oleoyl-CoA => TG(14:1(9Z)/22:4(7Z,10Z,13Z,16Z)/18:1(9Z)) + Coenzyme A; catalyst: Diacylglycerol O-acyltransferase

Proteins
Glycerol-3-phosphate dehydrogenase [NAD(+)], cytoplasmic (Gpd1, P13707); Glycerol-3-phosphate dehydrogenase [NAD(+)], cytoplasmic (Gpd1, Q5DTS5); Glycerol-3-phosphate acyltransferase; 1-acyl-sn-glycerol-3-phosphate acyltransferase

Genes in the diagram
Gpam, Agpat1, Lpin1, Dgat1

Metabolites
Adrenoyl-CoA; Coenzyme A; DG(14:1(9Z)/22:4(7Z,10Z,13Z,16Z)/0:0); Dihydroxyacetone phosphate; Glycerol 3-phosphate; Hydrogen Ion; LysoPA(14:1(9Z)/0:0); Myristoleoyl-CoA; NAD; NADH; Oleoyl-CoA; PA(14:1(9Z)/22:4(7Z,10Z,13Z,16Z)); Phosphate; TG(14:1(9Z)/22:4(7Z,10Z,13Z,16Z)/18:1(9Z)); Water